Oliveira2022 - GSM Model of the Xylella fastidiosa’s_iMS508 (dfasasfa/Xyllela-ecModel-from-GECKO): Transporters pathway (part 1 of 2)
Organism: an organism or community that the file does not name
243 reactions and 36 genes.

reaction | equation | compartment | EC | gene rule | PMID
1.0D-Alanine(perip)+1.0H+(perip)=>1.0D-Alanine(cytop)+1.0H+(cytop) | H+ [periplasm] + D-Alanine [periplasm] → D-Alanine [cytoplasm] + H+ [cytoplasm] | several | - | B9J09_RS03875 or B9J09_RS03880 or B9J09_RS01795 | -
L-Alanine(extr)<=>L-Alanine(perip) | L-Alanine [extracellular] ⇌ L-Alanine [periplasm] | several | - | - | -
1.0L-Alanine(perip)=>1.0L-Alanine(cytop) | L-Alanine [periplasm] → L-Alanine [cytoplasm] | several | - | B9J09_RS03640 | -
1.0L-Alanine(perip)+1.0H+(perip)=>1.0L-Alanine(cytop)+1.0H+(cytop) | H+ [periplasm] + L-Alanine [periplasm] → L-Alanine [cytoplasm] + H+ [cytoplasm] | several | - | B9J09_RS03875 or B9J09_RS03880 or B9J09_RS01795 | -
Oxygen(extr)<=>Oxygen(perip) | Oxygen [extracellular] ⇌ Oxygen [periplasm] | several | - | - | -
1.0Glycolate(perip)+1.0H+(perip)<=>1.0Glycolate(cytop)+1.0H+(cytop) | H+ [periplasm] + Glycolate [periplasm] ⇌ Glycolate [cytoplasm] + H+ [cytoplasm] | several | - | B9J09_RS03680 | -
L-Glutamine(extr)<=>L-Glutamine(perip) | L-Glutamine [extracellular] ⇌ L-Glutamine [periplasm] | several | - | - | -
1.0L-Glutamine(perip)=>1.0L-Glutamine(cytop) | L-Glutamine [periplasm] → L-Glutamine [cytoplasm] | several | - | B9J09_RS03640 | -
1.0L-Glutamine(perip)+1.0H+(perip)=>1.0H+(cytop)+1.0L-Glutamine(cytop) | L-Glutamine [periplasm] + H+ [periplasm] → L-Glutamine [cytoplasm] + H+ [cytoplasm] | several | - | B9J09_RS03875 or B9J09_RS03880 or B9J09_RS01795 | -
(S)-Malate(extr)<=>(S)-Malate(perip) | (S)-Malate [extracellular] ⇌ (S)-Malate [periplasm] | several | - | - | -
1.0(S)-Malate(perip)+4.0H+(perip)=>4.0H+(cytop)+1.0(S)-Malate(cytop) | (S)-Malate [periplasm] + 4 H+ [periplasm] → (S)-Malate [cytoplasm] + 4 H+ [cytoplasm] | several | - | B9J09_RS09710 | -
1.0(S)-Malate(perip)+1.0H+(perip)=>1.0H+(cytop)+1.0(S)-Malate(cytop) | (S)-Malate [periplasm] + H+ [periplasm] → (S)-Malate [cytoplasm] + H+ [cytoplasm] | several | - | B9J09_RS00360 | -
1.0Fe2+(cytop)=>1.0Fe2+(perip) | Fe2+ [cytoplasm] → Fe2+ [periplasm] | several | - | B9J09_RS08380 | -
Fe2+(extr)<=>Fe2+(perip) | Fe2+ [extracellular] ⇌ Fe2+ [periplasm] | several | - | - | -
1.0Fe2+(cytop)<=>1.0Fe2+(perip) | Fe2+ [cytoplasm] ⇌ Fe2+ [periplasm] | several | - | B9J09_RS03305 | -
1.0H2O(cytop)+1.0ATP(cytop)+1.0alpha-Kdo-(2->4)-alpha-Kdo-(2->6)-[4-P-L-Ara4N]-lipidIVA(cytop)=>1.0ADP(cytop)+1.0Orthophosphate(cytop)+1.0alpha-Kdo-(2->4)-alpha-Kdo-(2->6)-[4-P-L-Ara4N]-lipidIVA(perip) | alpha-Kdo-(2->4)-alpha-Kdo-(2->6)-[4-P-L-Ara4N]-lipid IVA [cytoplasm] + ATP [cytoplasm] + H2O [cytoplasm] → ADP [cytoplasm] + alpha-Kdo-(2->4)-alpha-Kdo-(2->6)-[4-P-L-Ara4N]-lipid IVA [periplasm] + Orthophosphate [cytoplasm] | several | - | B9J09_RS09250 or B9J09_RS11025 | -
1.0L-Glutamate5-semialdehyde(perip)+1.0H+(perip)=>1.0L-Glutamate5-semialdehyde(cytop)+1.0H+(cytop) | L-Glutamate 5-semialdehyde [periplasm] + H+ [periplasm] → L-Glutamate 5-semialdehyde [cytoplasm] + H+ [cytoplasm] | several | - | B9J09_RS03875 or B9J09_RS03880 or B9J09_RS01795 | -
1.04-Phospho-L-aspartate(perip)+1.0H+(perip)=>1.04-Phospho-L-aspartate(cytop)+1.0H+(cytop) | H+ [periplasm] + 4-Phospho-L-aspartate [periplasm] → H+ [cytoplasm] + 4-Phospho-L-aspartate [cytoplasm] | several | - | B9J09_RS03875 or B9J09_RS03880 or B9J09_RS01795 | -
1.0D-Glutamate(perip)+4.0H+(perip)=>1.0D-Glutamate(cytop)+4.0H+(cytop) | 4 H+ [periplasm] + D-Glutamate [periplasm] → D-Glutamate [cytoplasm] + 4 H+ [cytoplasm] | several | - | B9J09_RS04980 or B9J09_RS02560 | -
1.03-Deoxy-D-manno-octulosonyl-lipidIV(A)(cytop)=>1.03-Deoxy-D-manno-octulosonyl-lipidIV(A)(perip) | 3-Deoxy-D-manno-octulosonyl-lipid IV(A) [cytoplasm] → 3-Deoxy-D-manno-octulosonyl-lipid IV(A) [periplasm] | several | - | B9J09_RS10310 | -
Glycolaldehyde(extr)<=>Glycolaldehyde(perip) | Glycolaldehyde [extracellular] ⇌ Glycolaldehyde [periplasm] | several | - | - | -
1.0Glycolaldehyde(cytop)<=>1.0Glycolaldehyde(perip) | Glycolaldehyde [cytoplasm] ⇌ Glycolaldehyde [periplasm] | several | - | B9J09_RS03580 | -
1.0beta-Alanine(perip)+1.0H+(perip)=>1.0beta-Alanine(cytop)+1.0H+(cytop) | beta-Alanine [periplasm] + H+ [periplasm] → beta-Alanine [cytoplasm] + H+ [cytoplasm] | several | - | B9J09_RS03875 or B9J09_RS03880 or B9J09_RS01795 | -
1.0Isoniazid(cytop)+1.0H+(perip)=>1.0H+(cytop)+1.0Isoniazid(perip) | Isoniazid [cytoplasm] + H+ [periplasm] → Isoniazid [periplasm] + H+ [cytoplasm] | several | - | B9J09_RS04415 and B9J09_RS04420 | -
1.0Isoniazid(perip)+1.0H+(extr)=>1.0H+(perip)+1.0Isoniazid(extr) | Isoniazid [periplasm] + H+ [extracellular] → Isoniazid [extracellular] + H+ [periplasm] | several | - | B9J09_RS04415 and B9J09_RS04420 | -
Selenate(extr)<=>Selenate(perip) | Selenate [extracellular] ⇌ Selenate [periplasm] | several | - | - | -
1.0Selenate(perip)+1.0H+(perip)=>1.0Selenate(cytop)+1.0H+(cytop) | Selenate [periplasm] + H+ [periplasm] → Selenate [cytoplasm] + H+ [cytoplasm] | several | - | B9J09_RS10540 | -
1.0Selenate(cytop)=>1.0Selenate(perip) | Selenate [cytoplasm] → Selenate [periplasm] | several | - | B9J09_RS08380 | -
1.0Selenate(cytop)<=>1.0Selenate(perip) | Selenate [cytoplasm] ⇌ Selenate [periplasm] | several | - | B9J09_RS03305 | -
1.0H2O(cytop)+1.0ATP(cytop)+1.0KDO2-lipidIVA(cytop)=>1.0KDO2-lipidIVA(perip)+1.0ADP(cytop)+1.0Orthophosphate(cytop) | ATP [cytoplasm] + H2O [cytoplasm] + KDO2-lipid IVA [cytoplasm] → KDO2-lipid IVA [periplasm] + ADP [cytoplasm] + Orthophosphate [cytoplasm] | several | - | B9J09_RS09250 or B9J09_RS11025 | -
1.0(S)-2-Aminobutanoate(perip)+1.0H+(perip)=>1.0(S)-2-Aminobutanoate(cytop)+1.0H+(cytop) | (S)-2-Aminobutanoate [periplasm] + H+ [periplasm] → (S)-2-Aminobutanoate [cytoplasm] + H+ [cytoplasm] | several | - | B9J09_RS03875 or B9J09_RS03880 or B9J09_RS01795 | -
1.0D-Glutamate(perip)+1.0H+(perip)=>1.0D-Glutamate(cytop)+1.0H+(cytop) | H+ [periplasm] + D-Glutamate [periplasm] → D-Glutamate [cytoplasm] + H+ [cytoplasm] | several | - | B9J09_RS03875 or B9J09_RS03880 or B9J09_RS01795 | -
Fumarate(extr)<=>Fumarate(perip) | Fumarate [extracellular] ⇌ Fumarate [periplasm] | several | - | - | -
1.0Fumarate(perip)+4.0H+(perip)=>1.0Fumarate(cytop)+4.0H+(cytop) | Fumarate [periplasm] + 4 H+ [periplasm] → Fumarate [cytoplasm] + 4 H+ [cytoplasm] | several | - | B9J09_RS09710 | -
1.0Fumarate(perip)+1.0H+(perip)=>1.0Fumarate(cytop)+1.0H+(cytop) | Fumarate [periplasm] + H+ [periplasm] → Fumarate [cytoplasm] + H+ [cytoplasm] | several | - | B9J09_RS00360 | -
L-Serine(extr)<=>L-Serine(perip) | L-Serine [extracellular] ⇌ L-Serine [periplasm] | several | - | - | -
1.0L-Serine(perip)=>1.0L-Serine(cytop) | L-Serine [periplasm] → L-Serine [cytoplasm] | several | - | B9J09_RS03640 | -
1.0L-Serine(perip)+1.0H+(perip)=>1.0H+(cytop)+1.0L-Serine(cytop) | L-Serine [periplasm] + H+ [periplasm] → L-Serine [cytoplasm] + H+ [cytoplasm] | several | - | B9J09_RS03875 or B9J09_RS03880 or B9J09_RS01795 | -
1.0H2O(cytop)+1.0ATP(cytop)+1.0Isoniazid(cytop)=>1.0ADP(cytop)+1.0Orthophosphate(cytop)+1.0Isoniazid(perip) | Isoniazid [cytoplasm] + ATP [cytoplasm] + H2O [cytoplasm] → Isoniazid [periplasm] + ADP [cytoplasm] + Orthophosphate [cytoplasm] | several | - | B9J09_RS09250 | -
1.0Cystathionine(perip)+1.0H+(perip)=>1.0Cystathionine(cytop)+1.0H+(cytop) | Cystathionine [periplasm] + H+ [periplasm] → Cystathionine [cytoplasm] + H+ [cytoplasm] | several | - | B9J09_RS03875 or B9J09_RS03880 or B9J09_RS01795 | -
2-Oxoglutarate(extr)<=>2-Oxoglutarate(perip) | 2-Oxoglutarate [extracellular] ⇌ 2-Oxoglutarate [periplasm] | several | - | - | -
1.02-Oxoglutarate(perip)+1.0H+(perip)=>1.02-Oxoglutarate(cytop)+1.0H+(cytop) | 2-Oxoglutarate [periplasm] + H+ [periplasm] → 2-Oxoglutarate [cytoplasm] + H+ [cytoplasm] | several | - | B9J09_RS00360 | -
1.02-Oxoglutarate(cytop)+1.0H+(cytop)=>1.02-Oxoglutarate(perip)+1.0H+(perip) | 2-Oxoglutarate [cytoplasm] + H+ [cytoplasm] → 2-Oxoglutarate [periplasm] + H+ [periplasm] | several | - | B9J09_RS00360 | -
Fe3+(extr)<=>Fe3+(perip) | Fe3+ [extracellular] ⇌ Fe3+ [periplasm] | several | - | - | -
1.0Fe3+(cytop)<=>1.0Fe3+(perip) | Fe3+ [cytoplasm] ⇌ Fe3+ [periplasm] | several | - | B9J09_RS03305 | -
L-Methionine(extr)<=>L-Methionine(perip) | L-Methionine [extracellular] ⇌ L-Methionine [periplasm] | several | - | - | -
1.0L-Methionine(perip)+1.0H+(perip)=>1.0H+(cytop)+1.0L-Methionine(cytop) | H+ [periplasm] + L-Methionine [periplasm] → L-Methionine [cytoplasm] + H+ [cytoplasm] | several | - | B9J09_RS03875 or B9J09_RS03880 or B9J09_RS01795 | -
1.0L-Methionine(perip)=>1.0L-Methionine(cytop) | L-Methionine [periplasm] → L-Methionine [cytoplasm] | several | - | B9J09_RS03640 | -
Citrate(extr)<=>Citrate(perip) | Citrate [extracellular] ⇌ Citrate [periplasm] | several | - | - | -
1.0Citrate(perip)+1.0H+(perip)<=>1.0Citrate(cytop)+1.0H+(cytop) | Citrate [periplasm] + H+ [periplasm] ⇌ Citrate [cytoplasm] + H+ [cytoplasm] | several | - | B9J09_RS01455 | -
1.0Citrate(perip)+1.0H+(perip)=>1.0Citrate(cytop)+1.0H+(cytop) | Citrate [periplasm] + H+ [periplasm] → Citrate [cytoplasm] + H+ [cytoplasm] | several | - | B9J09_RS00360 or B9J09_RS01455 | -
D-Galactose(extr)<=>D-Galactose(perip) | D-Galactose [extracellular] ⇌ D-Galactose [periplasm] | several | - | - | -
1.0D-Galactose(perip)<=>1.0D-Galactose(cytop) | D-Galactose [periplasm] ⇌ D-Galactose [cytoplasm] | several | - | B9J09_RS03580 | -
1.0Orthophosphate(cytop)=>1.0Orthophosphate(perip) | Orthophosphate [cytoplasm] → Orthophosphate [periplasm] | several | - | B9J09_RS08380 | -
1.0H2O(cytop)+1.0ATP(cytop)+1.04-O-Phospho-alpha-Kdo-(2->6)-lipidIVA(cytop)=>1.0ADP(cytop)+1.04-O-Phospho-alpha-Kdo-(2->6)-lipidIVA(perip)+1.0Orthophosphate(cytop) | 4-O-Phospho-alpha-Kdo-(2->6)-lipid IVA [cytoplasm] + ATP [cytoplasm] + H2O [cytoplasm] → ADP [cytoplasm] + 4-O-Phospho-alpha-Kdo-(2->6)-lipid IVA [periplasm] + Orthophosphate [cytoplasm] | several | - | B9J09_RS09250 or B9J09_RS11025 | -
Oxygen(perip)<=>Oxygen(cytop) | Oxygen [periplasm] ⇌ Oxygen [cytoplasm] | several | - | - | -
1.0CoA(cytop)+1.0ATP(cytop)+1.06-Hydroxyhexanoicacid(perip)=>1.0Diphosphate(cytop)+1.0(S)-Hydroxyhexanoyl-CoA(cytop)+1.0AMP(cytop) | CoA [cytoplasm] + ATP [cytoplasm] + 6-Hydroxyhexanoic acid [periplasm] → (S)-Hydroxyhexanoyl-CoA [cytoplasm] + Diphosphate [cytoplasm] + AMP [cytoplasm] | several | - | B9J09_RS01275 | -
Diphosphate(extr)<=>Diphosphate(perip) | Diphosphate [extracellular] ⇌ Diphosphate [periplasm] | several | - | - | -
D-Glyceraldehyde(extr)<=>D-Glyceraldehyde(perip) | D-Glyceraldehyde [extracellular] ⇌ D-Glyceraldehyde [periplasm] | several | - | - | -
1.0D-Glyceraldehyde(cytop)<=>1.0D-Glyceraldehyde(perip) | D-Glyceraldehyde [cytoplasm] ⇌ D-Glyceraldehyde [periplasm] | several | - | B9J09_RS03580 | -
L-Phenylalanine(extr)<=>L-Phenylalanine(perip) | L-Phenylalanine [extracellular] ⇌ L-Phenylalanine [periplasm] | several | - | - | -
1.0L-Phenylalanine(perip)+1.0H+(perip)=>1.0L-Phenylalanine(cytop)+1.0H+(cytop) | L-Phenylalanine [periplasm] + H+ [periplasm] → L-Phenylalanine [cytoplasm] + H+ [cytoplasm] | several | - | B9J09_RS03875 or B9J09_RS03880 or B9J09_RS01795 | -
1.0L-Phenylalanine(perip)=>1.0L-Phenylalanine(cytop) | L-Phenylalanine [periplasm] → L-Phenylalanine [cytoplasm] | several | - | B9J09_RS03640 | -
Orthophosphate(extr)<=>Orthophosphate(perip) | Orthophosphate [extracellular] ⇌ Orthophosphate [periplasm] | several | - | - | -
1.0O-Succinyl-L-homoserine(perip)+1.0H+(perip)=>1.0H+(cytop)+1.0O-Succinyl-L-homoserine(cytop) | O-Succinyl-L-homoserine [periplasm] + H+ [periplasm] → O-Succinyl-L-homoserine [cytoplasm] + H+ [cytoplasm] | several | - | B9J09_RS03875 or B9J09_RS03880 or B9J09_RS01795 | -
Selenite(extr)<=>Selenite(perip) | Selenite [extracellular] ⇌ Selenite [periplasm] | several | - | - | -
1.0Selenite(cytop)<=>1.0Selenite(perip) | Selenite [cytoplasm] ⇌ Selenite [periplasm] | several | - | B9J09_RS03305 | -
1.0Selenite(perip)+1.0H+(perip)=>1.0H+(cytop)+1.0Selenite(cytop) | Selenite [periplasm] + H+ [periplasm] → Selenite [cytoplasm] + H+ [cytoplasm] | several | - | B9J09_RS10540 | -
1.0Selenite(cytop)=>1.0Selenite(perip) | Selenite [cytoplasm] → Selenite [periplasm] | several | - | B9J09_RS08380 | -
1.0L-Citrulline(perip)+1.0H+(perip)=>1.0H+(cytop)+1.0L-Citrulline(cytop) | L-Citrulline [periplasm] + H+ [periplasm] → L-Citrulline [cytoplasm] + H+ [cytoplasm] | several | - | B9J09_RS03875 or B9J09_RS03880 or B9J09_RS01795 | -
1.0Orotate(perip)+4.0H+(perip)=>1.0Orotate(cytop)+4.0H+(cytop) | Orotate [periplasm] + 4 H+ [periplasm] → Orotate [cytoplasm] + 4 H+ [cytoplasm] | several | - | B9J09_RS09710 | -
HydrogenSulfide(extr)<=>HydrogenSulfide(perip) | Hydrogen sulfide [extracellular] ⇌ Hydrogen sulfide [periplasm] | several | - | - | -
1.0Hydrogensulfide(perip)+1.0H+(perip)=>1.0Hydrogensulfide(cytop)+1.0H+(cytop) | Hydrogen sulfide [periplasm] + H+ [periplasm] → H+ [cytoplasm] + Hydrogen sulfide [cytoplasm] | several | - | B9J09_RS10540 | -
1.0Hydrogensulfide(cytop)<=>1.0Hydrogensulfide(perip) | Hydrogen sulfide [cytoplasm] ⇌ Hydrogen sulfide [periplasm] | several | - | B9J09_RS03305 | -
1.0Hydrogensulfide(cytop)=>1.0Hydrogensulfide(perip) | Hydrogen sulfide [cytoplasm] → Hydrogen sulfide [periplasm] | several | - | B9J09_RS08380 | -
1.0O-Phospho-L-homoserine(perip)+1.0H+(perip)=>1.0H+(cytop)+1.0O-Phospho-L-homoserine(cytop) | O-Phospho-L-homoserine [periplasm] + H+ [periplasm] → O-Phospho-L-homoserine [cytoplasm] + H+ [cytoplasm] | several | - | B9J09_RS03875 or B9J09_RS03880 or B9J09_RS01795 | -
1.0H2O(cytop)+1.0Lauroyl-KDO2-lipidIV(A)(cytop)+1.0ATP(cytop)=>1.0Lauroyl-KDO2-lipidIV(A)(perip)+1.0ADP(cytop)+1.0Orthophosphate(cytop) | Lauroyl-KDO2-lipid IV(A) [cytoplasm] + ATP [cytoplasm] + H2O [cytoplasm] → ADP [cytoplasm] + Lauroyl-KDO2-lipid IV(A) [periplasm] + Orthophosphate [cytoplasm] | several | - | B9J09_RS09250 or B9J09_RS11025 | -
1.0L-Homocysteine(perip)+1.0H+(perip)=>1.0L-Homocysteine(cytop)+1.0H+(cytop) | L-Homocysteine [periplasm] + H+ [periplasm] → L-Homocysteine [cytoplasm] + H+ [cytoplasm] | several | - | B9J09_RS03875 or B9J09_RS03880 or B9J09_RS01795 | -
FastidianGum(cytop)=>FastidianGum(perip) | Fastidian Gum [cytoplasm] → Fastidian Gum [periplasm] | several | - | B9J09_RS03190 and B9J09_RS03180 and B9J09_RS03210 | -
FastidianGum(perip)=>FastidianGum(extr) | Fastidian Gum [periplasm] → Fastidian Gum [extracellular] | several | - | B9J09_RS03175 | -
L-Isoleucine(extr)<=>L-Isoleucine(perip) | L-Isoleucine [extracellular] ⇌ L-Isoleucine [periplasm] | several | - | - | -
1.0L-Isoleucine(perip)+1.0H+(perip)=>1.0L-Isoleucine(cytop)+1.0H+(cytop) | L-Isoleucine [periplasm] + H+ [periplasm] → L-Isoleucine [cytoplasm] + H+ [cytoplasm] | several | - | B9J09_RS03875 or B9J09_RS03880 or B9J09_RS01795 | -
1.0L-Isoleucine(perip)=>1.0L-Isoleucine(cytop) | L-Isoleucine [periplasm] → L-Isoleucine [cytoplasm] | several | - | B9J09_RS03640 | -
1.0Diphosphate(cytop)<=>1.0Diphosphate(perip) | Diphosphate [cytoplasm] ⇌ Diphosphate [periplasm] | several | - | B9J09_RS03305 | -
Pyruvate(extr)<=>Pyruvate(perip) | Pyruvate [extracellular] ⇌ Pyruvate [periplasm] | several | - | - | -
Pyruvate(perip)+H+(perip)<=>Pyruvate(cytop)+H+(cytop) | H+ [periplasm] + Pyruvate [periplasm] ⇌ Pyruvate [cytoplasm] + H+ [cytoplasm] | several | - | - | -
1.06-Deoxy-L-galactose(perip)<=>1.06-Deoxy-L-galactose(cytop) | 6-Deoxy-L-galactose [periplasm] ⇌ 6-Deoxy-L-galactose [cytoplasm] | several | - | B9J09_RS03580 | -
L-Threonine(extr)<=>L-Threonine(perip) | L-Threonine [extracellular] ⇌ L-Threonine [periplasm] | several | - | - | -
1.0L-Threonine(perip)+1.0H+(perip)=>1.0L-Threonine(cytop)+1.0H+(cytop) | L-Threonine [periplasm] + H+ [periplasm] → L-Threonine [cytoplasm] + H+ [cytoplasm] | several | - | B9J09_RS03875 or B9J09_RS03880 or B9J09_RS01795 | -
1.0L-Threonine(cytop)+1.0H+(perip)<=>1.0H+(cytop)+1.0L-Threonine(perip) | L-Threonine [cytoplasm] + H+ [periplasm] ⇌ L-Threonine [periplasm] + H+ [cytoplasm] | several | - | B9J09_RS08215 | -
1.0L-Threonine(perip)=>1.0L-Threonine(cytop) | L-Threonine [periplasm] → L-Threonine [cytoplasm] | several | - | B9J09_RS03640 | -
1.0D-Glutamine(perip)+1.0H+(perip)=>1.0D-Glutamine(cytop)+1.0H+(cytop) | H+ [periplasm] + D-Glutamine [periplasm] → D-Glutamine [cytoplasm] + H+ [cytoplasm] | several | - | B9J09_RS03875 or B9J09_RS03880 or B9J09_RS01795 | -
D-Glucosamine(extr)<=>D-Glucosamine(perip) | D-Glucosamine [extracellular] ⇌ D-Glucosamine [periplasm] | several | - | - | -
D-Glucosamine(perip)<=>D-Glucosamine(cytop) | D-Glucosamine [periplasm] ⇌ D-Glucosamine [cytoplasm] | several | - | - | -
1.0H2O(cytop)+1.0ATP(cytop)+1.0Phosphatidylglycerol(cytop)=>1.0ADP(cytop)+1.0Orthophosphate(cytop)+1.0Phosphatidylglycerol(perip) | Phosphatidylglycerol [cytoplasm] + ATP [cytoplasm] + H2O [cytoplasm] → Phosphatidylglycerol [periplasm] + ADP [cytoplasm] + Orthophosphate [cytoplasm] | several | - | B9J09_RS09250 or B9J09_RS11025 | -
1.03,4-Dihydroxy-L-phenylalanine(perip)+1.0H+(perip)=>1.03,4-Dihydroxy-L-phenylalanine(cytop)+1.0H+(cytop) | H+ [periplasm] + 3,4-Dihydroxy-L-phenylalanine [periplasm] → 3,4-Dihydroxy-L-phenylalanine [cytoplasm] + H+ [cytoplasm] | several | - | B9J09_RS03875 or B9J09_RS03880 or B9J09_RS01795 | -
1.0L-Homoserine(perip)+1.0H+(perip)=>1.0L-Homoserine(cytop)+1.0H+(cytop) | L-Homoserine [periplasm] + H+ [periplasm] → L-Homoserine [cytoplasm] + H+ [cytoplasm] | several | - | B9J09_RS03875 or B9J09_RS03880 or B9J09_RS01795 | -
Ammonia(extr)<=>Ammonia(perip) | Ammonia [extracellular] ⇌ Ammonia [periplasm] | several | - | - | -
L-Lysine(extr)<=>L-Lysine(perip) | L-Lysine [extracellular] ⇌ L-Lysine [periplasm] | several | - | - | -
1.0L-Lysine(perip)=>1.0L-Lysine(cytop) | L-Lysine [periplasm] → L-Lysine [cytoplasm] | several | - | B9J09_RS03640 | -
1.0H+(perip)+1.0L-Lysine(perip)=>1.0H+(cytop)+1.0L-Lysine(cytop) | L-Lysine [periplasm] + H+ [periplasm] → L-Lysine [cytoplasm] + H+ [cytoplasm] | several | - | B9J09_RS03875 or B9J09_RS03880 or B9J09_RS01795 | -
1.0Chorismate(perip)+1.0H+(perip)=>1.0Chorismate(cytop)+1.0H+(cytop) | H+ [periplasm] + Chorismate [periplasm] → Chorismate [cytoplasm] + H+ [cytoplasm] | several | - | B9J09_RS00360 | -
1.04-O-Phospho-alpha-Kdo-(2->6)-lipidIVA(cytop)=>1.04-O-Phospho-alpha-Kdo-(2->6)-lipidIVA(perip) | 4-O-Phospho-alpha-Kdo-(2->6)-lipid IVA [cytoplasm] → 4-O-Phospho-alpha-Kdo-(2->6)-lipid IVA [periplasm] | several | - | B9J09_RS10310 | -
Formate(extr)<=>Formate(perip) | Formate [extracellular] ⇌ Formate [periplasm] | several | - | - | -
Formate(perip)<=>Formate(cytop) | Formate [periplasm] ⇌ Formate [cytoplasm] | several | - | - | -
1.0ADP(cytop)+1.0H+(perip)=>1.0H+(cytop)+1.0ADP(perip) | ADP [cytoplasm] + H+ [periplasm] → ADP [periplasm] + H+ [cytoplasm] | several | - | B9J09_RS11465 | -
1.0alpha-Kdo-(2->4)-alpha-Kdo-(2->6)-[4-P-L-Ara4N]-lipidIVA(cytop)=>1.0alpha-Kdo-(2->4)-alpha-Kdo-(2->6)-[4-P-L-Ara4N]-lipidIVA(perip) | alpha-Kdo-(2->4)-alpha-Kdo-(2->6)-[4-P-L-Ara4N]-lipid IVA [cytoplasm] → alpha-Kdo-(2->4)-alpha-Kdo-(2->6)-[4-P-L-Ara4N]-lipid IVA [periplasm] | several | - | B9J09_RS10310 | -
H2O(extr)<=>H2O(perip) | H2O [extracellular] ⇌ H2O [periplasm] | several | - | - | -
L-Glutamate(extr)<=>L-Glutamate(perip) | L-Glutamate [extracellular] ⇌ L-Glutamate [periplasm] | several | - | - | -
1.0L-Glutamate(perip)+4.0H+(perip)=>1.0L-Glutamate(cytop)+4.0H+(cytop) | 4 H+ [periplasm] + L-Glutamate [periplasm] → L-Glutamate [cytoplasm] + 4 H+ [cytoplasm] | several | - | B9J09_RS04980 or B9J09_RS02560 | -
1.0L-Glutamate(perip)=>1.0L-Glutamate(cytop) | L-Glutamate [periplasm] → L-Glutamate [cytoplasm] | several | - | B9J09_RS03640 | -
1.0L-Glutamate(perip)+1.0H+(perip)=>1.0L-Glutamate(cytop)+1.0H+(cytop) | H+ [periplasm] + L-Glutamate [periplasm] → L-Glutamate [cytoplasm] + H+ [cytoplasm] | several | - | B9J09_RS03875 or B9J09_RS03880 or B9J09_RS01795 | -
1.03-Sulfino-L-alanine(perip)+1.0H+(perip)=>1.0H+(cytop)+1.03-Sulfino-L-alanine(cytop) | 3-Sulfino-L-alanine [periplasm] + H+ [periplasm] → 3-Sulfino-L-alanine [cytoplasm] + H+ [cytoplasm] | several | - | B9J09_RS03875 or B9J09_RS03880 or B9J09_RS01795 | -
1.0H2O(cytop)+1.0ATP(cytop)+1.0Phosphatidylethanolamine(cytop)=>1.0ADP(cytop)+1.0Orthophosphate(cytop)+1.0Phosphatidylethanolamine(perip) | Phosphatidylethanolamine [cytoplasm] + ATP [cytoplasm] + H2O [cytoplasm] → ADP [cytoplasm] + Phosphatidylethanolamine [periplasm] + Orthophosphate [cytoplasm] | several | - | B9J09_RS09250 or B9J09_RS11025 | -
alpha,alpha-Trehalose(extr)<=>alpha,alpha-Trehalose(perip) | alpha,alpha-Trehalose [extracellular] ⇌ alpha,alpha-Trehalose [periplasm] | several | - | - | -
1.0Glycerol(cytop)<=>1.0Glycerol(perip) | Glycerol [cytoplasm] ⇌ Glycerol [periplasm] | several | - | B9J09_RS03580 | -
Glycerol(extr)<=>Glycerol(perip) | Glycerol [extracellular] ⇌ Glycerol [periplasm] | several | - | - | -
L-Ornithine(extr)<=>L-Ornithine(perip) | L-Ornithine [extracellular] ⇌ L-Ornithine [periplasm] | several | - | - | -
1.0L-Ornithine(perip)+1.0H+(perip)=>1.0H+(cytop)+1.0L-Ornithine(cytop) | L-Ornithine [periplasm] + H+ [periplasm] → L-Ornithine [cytoplasm] + H+ [cytoplasm] | several | - | B9J09_RS03875 or B9J09_RS03880 or B9J09_RS01795 | -
Glycine(extr)<=>Glycine(perip) | Glycine [extracellular] ⇌ Glycine [periplasm] | several | - | - | -
1.0Glycine(perip)=>1.0Glycine(cytop) | Glycine [periplasm] → Glycine [cytoplasm] | several | - | B9J09_RS03640 | -
1.0Glycine(perip)+1.0H+(perip)=>1.0Glycine(cytop)+1.0H+(cytop) | Glycine [periplasm] + H+ [periplasm] → Glycine [cytoplasm] + H+ [cytoplasm] | several | - | B9J09_RS03875 or B9J09_RS03880 or B9J09_RS01795 | -
L-Valine(extr)<=>L-Valine(perip) | L-Valine [extracellular] ⇌ L-Valine [periplasm] | several | - | - | -
1.0L-Valine(perip)+1.0H+(perip)=>1.0L-Valine(cytop)+1.0H+(cytop) | L-Valine [periplasm] + H+ [periplasm] → L-Valine [cytoplasm] + H+ [cytoplasm] | several | - | B9J09_RS03875 or B9J09_RS03880 or B9J09_RS01795 | -
1.0L-Valine(perip)=>1.0L-Valine(cytop) | L-Valine [periplasm] → L-Valine [cytoplasm] | several | - | B9J09_RS03640 | -